Path2Models BMID000000141268: Cysteine and methionine metabolism
Organism: Methanosphaera stadtmanae (strain ATCC 43021 / DSM 3091 / JCM 11832 / MCB-3)
25 reactions and 29 genes.
The model assigns no subsystems; reactions are grouped by the KEGG pathway of their KEGG reaction, so a group may be only a fragment of its pathway. Arrows are two-way because the pipeline did not curate directions.

- ATP + L-aspartate(1-) <=> 4-phosphonato-L-aspartic acid(2-) + ADP in the intracellular. ATP:L-aspartate 4-phosphotransferase (EC 2.7.2.4), encoded by MSP_RS00530 or MetaCyc_GJEZ_107_MONOMER.
- H(+) + 4-phosphonato-L-aspartic acid(2-) + NADPH <=> L-aspartate 4-semialdehyde + NADP(+) + phosphate in the intracellular. L-Aspartate-4-semialdehyde:NADP+ oxidoreductase (phosphorylating) (EC 1.2.1.11), encoded by asd or MetaCyc_GJEZ_110_MONOMER.
- H(+) + NADH(2-) + L-aspartate 4-semialdehyde <=> L-homoserine zwitterion + NAD(+) in the intracellular. L-Homoserine:NAD+ oxidoreductase (EC 1.1.1.3), encoded by MSP_RS02440.
- H(+) + L-aspartate 4-semialdehyde + NADPH <=> L-homoserine zwitterion + NADP(+) in the intracellular. L-homoserine:NADP+ oxidoreductase (EC 1.1.1.3), encoded by MSP_RS02440 or MetaCyc_GJEZ_487_MONOMER.
- CoA + O-acetyl-L-homoserine zwitterion <=> acetyl-CoA(4-) + L-homoserine zwitterion in the intracellular. Acetyl-CoA:L-homoserine O-acetyltransferase (EC 2.3.1.31), encoded by metX or MSP_RS07605 or MetaCyc_GJEZ_676_MONOMER or MetaCyc_GJEZ_1529_MONOMER.
- CoA + O-acetyl-L-serine zwitterion <=> acetyl-CoA(4-) + L-serine in the intracellular. acetyl-CoA:L-serine O-acetyltransferase (EC 2.3.1.30), encoded by cysE or MetaCyc_GJEZ_450_MONOMER.
- H(+) + 3-sulfonatopyruvate(2-) + NADPH <=> NADP(+) + (R)-3-sulfolactate in the intracellular. (R)-2-hydroxyacid:NADP+ oxidoreductase (EC 1.1.1.-, 1.1.1.272, 1.1.1.338), encoded by comC.
- H(+) + NADH(2-) + 3-sulfonatopyruvate(2-) <=> (R)-3-sulfolactate + NAD(+) in the intracellular. (R)-2-hydroxyacid:NAD+ oxidoreductase (EC 1.1.1.-, 1.1.1.272, 1.1.1.337), encoded by comC or MetaCyc_GJEZ_279_MONOMER.
- adenine + S-methyl-5-thio-alpha-D-ribose 1-phosphate(2-) <=> 5'-S-methyl-5'-thioadenosine + phosphate in the intracellular. S-methyl-5'-thioadenosine:phosphate S-methyl-5-thio-alpha-D-ribosyl-transferase (EC 2.4.2.28), encoded by MSP_RS03225.
- 2-oxoglutarate + L-cysteate(1-) <=> 3-sulfonatopyruvate(2-) + L-glutamate in the intracellular. L-cysteate:2-oxoglutarate aminotransferase (EC 2.6.1.1), encoded by MSP_RS02555 or MetaCyc_GJEZ_370_MONOMER or MetaCyc_GJEZ_510_MONOMER or MetaCyc_GJEZ_662_MONOMER.
- 2-oxoglutarate + 3-sulfino-L-alanine <=> 3-sulfinyl-pyruvate + L-glutamate in the intracellular. 3-sulfino-L-alanine:2-oxoglutarate aminotransferase (EC 2.6.1.-, 2.6.1.1), encoded by MSP_RS02555.
- 2-oxoglutarate + L-cysteine zwitterion <=> 3-mercaptopyruvate + L-glutamate in the intracellular. L-Cysteine:2-oxoglutarate aminotransferase (EC 2.6.1.1, 2.6.1.3), encoded by MSP_RS02555.
- 2-oxoglutarate + L-cysteine zwitterion <=> 3-mercaptopyruvate + glutamate(1-) in the intracellular. L-cysteine:2-oxoglutarate aminotransferase (EC 2.6.1.1), encoded by MSP_RS02555.
- homocysteine zwitterion + 5-methyltetrahydropteroyltri-L-glutamate(4-) <=> tetrahydropteroyltri-L-glutamate(4-) + L-methionine zwitterion in the intracellular. 5-Methyltetrahydropteroyltri-L-glutamate:L-homocysteine S-methyltransferase (EC 2.1.1.14), encoded by MSP_RS06130 or MetaCyc_GJEZ_1236_MONOMER.
- H2O + ATP + L-methionine zwitterion <=> diphosphate(3-) + S-adenosyl-L-methionine + phosphate in the intracellular. ATP:L-methionine S-adenosyltransferase (EC 2.5.1.6), encoded by MSP_RS07305 or MetaCyc_GJEZ_1471_MONOMER.
- H(+) + S-adenosyl-L-homocysteine + L-methionine zwitterion <=> homocysteine zwitterion + S-adenosyl-L-methionine in the intracellular. S-Adenosyl-L-methionine:L-homocysteine S-methyltransferase (EC 2.1.1.-, 2.1.1.10), encoded by MSP_RS06130.
- S-adenosyl-L-homocysteine + H2O <=> homocysteine zwitterion + adenosine in the intracellular. S-Adenosyl-L-homocysteine hydrolase (EC 3.3.1.1), encoded by MSP_RS05375 or MetaCyc_GJEZ_1085_MONOMER.
- O-acetyl-L-homoserine zwitterion + hydrogen sulfide <=> homocysteine zwitterion + acetate in the intracellular. O-acetyl-L-homoserine:hydrogen sulfide S-(3-amino-3-carboxypropyl)transferase (EC 2.5.1.49, 4.2.99.10, 4.2.99.8), encoded by MSP_RS03400 or MetaCyc_GJEZ_1236_MONOMER or MetaCyc_GJEZ_677_MONOMER.
- acetate + L-cysteine zwitterion <=> O-acetyl-L-serine zwitterion + hydrogen sulfide in the intracellular. O3-acetyl-L-serine:hydrogen-sulfide 2-amino-2-carboxyethyltransferase (EC 2.5.1.47, 2.5.1.49, 2.5.1.65, 4.2.99.8), encoded by cysK or MetaCyc_GJEZ_449_MONOMER.
- H(+) + S-sulfo-L-cysteine + acetate <=> trioxidosulfanidosulfate(1-) + O-acetyl-L-serine zwitterion in the intracellular. O3-Acetyl-L-serine acetate-lyase (adding hydrogen sulfide) (EC 2.5.1.47, 2.5.1.48), encoded by MetaCyc_GJEZ_449_MONOMER.
- H(+) + thioredoxin + trioxidosulfanidosulfate(1-) + O-acetyl-L-homoserine zwitterion <=> homocysteine zwitterion + thioredoxin disulfide + acetate + HSO(3)(-) in the intracellular. O-acetyl-L-homoserine acetate-lyase (L-homocysteine forming) (EC 2.5.1.49), encoded by MSP_RS03400.
- L-methionine zwitterion + (6S)-5,6,7,8-tetrahydrofolate <=> homocysteine zwitterion + 5-methyltetrahydrofolate(2-) in the intracellular. 5-Methyltetrahydrofolate:L-homocysteine S-methyltransferase (EC 2.1.1.13, 2.1.1.14), encoded by MSP_RS06130 or MetaCyc_GJEZ_1236_MONOMER.
- homocysteine zwitterion + betaine <=> N,N-dimethylglycine zwitterion + L-methionine zwitterion in the intracellular. Trimethylaminoacetate:L-homosysteine S-methyltransferase (EC 2.1.1.5), encoded by MSP_RS06130.
- homocysteine zwitterion + (S)-4,5-dihydroxypentane-2,3-dione <=> S-(5-deoxy-D-ribos-5-yl)-L-homocysteine zwitterion in the intracellular. S-(5-deoxy-D-ribos-5-yl)-L-homocysteine homocysteine-lyase [(4S)-4,5-dihydroxypentan-2,3-dione-forming] (EC 4.4.1.21), no gene assigned.
- adenine + S-(5-deoxy-D-ribos-5-yl)-L-homocysteine zwitterion <=> S-adenosyl-L-homocysteine + H2O in the intracellular. S-Adenosyl-L-homocysteine homocysteinylribohydrolase (EC 3.2.2.9), no gene assigned.